EMBL GEMs Acutalibacter muris KB18: Reactions with no subsystem
Organism: Acutalibacter muris KB18
12 reactions and 9 genes.

1. LL-diaminopimelate aminotransferase, EC 2.6.1.83
   LL-2,6-Diaminoheptanedioate + 2-Oxoglutarate -> L-Glutamate + H+ + H2O + 2,3,4,5-Tetrahydrodipicolinate  (cytosol)
   Genes: WP_066539773.1

2. Biomass reaction
   0.000215957 10-Formyltetrahydrofolate + 0.497466 L-Alanine + 0.000215957 S-Adenosyl-L-methionine + 0.286451 L-Arginine + 0.233442 L-Asparagine + 0.233442 L-Aspartate + 52.4155 ATP + 0.00504062 Calcium + 0.00504062 Chloride + 0.000557809 Coenzyme A + 9.68419e-05 Co2+ + 0.129292 CTP + 0.000686609 Cu2+ + 0.0886878 L-Cysteine + 0.0253397 DATP + 0.0261638 DCTP + 0.0261638 DGTP + 0.0253397 DTTP + 0.000215957 Flavin adenine dinucleotide oxidized + 0.00650293 Fe2+ + 0.00756142 Fe3+ + 0.254849 L-Glutamine + 0.254849 L-Glutamate + 0.59329 Glycine + 0.208303 GTP + 47.0666 H2O + 0.0917461 L-Histidine + 0.281354 L-Isoleucine + 0.189029 Potassium + 0.436303 L-Leucine + 0.332324 L-Lysine + 0.148832 L-Methionine + 0.00840103 Magnesium + 0.000215957 5,10-Methylenetetrahydrofolate + 0.000669178 Mn2+ + 9.68419e-05 Menaquinol 8 + 0.00177318 Nicotinamide adenine dinucleotide + 0.000432883 Nicotinamide adenine dinucleotide phosphate + 0.179414 L-Phenylalanine + 0.214074 L-Proline + 0.000215957 Pyridoxal 5'-phosphate + 0.000215957 Riboflavin + 0.208977 L-Serine + 0.004201 Sulfate + 0.000215957 5,6,7,8-Tetrahydrofolate + 0.000215957 Thiamine diphosphate + 0.245675 L-Threonine + 0.0550478 L-Tryptophan + 0.133541 L-Tyrosine + 0.0968419 Undecaprenyl-diphospho-N-acetylmuramoyl-(N-acetylglucosamine)-L-ala-D-glu-meso-2,6-diaminopimeloyl-D-ala-D-ala + 0.139553 UTP + 0.409798 L-Valine + 0.000330231 Zinc -> 52.2462 ADP + 52.2462 H+ + 52.242 Phosphate + 0.749462 Diphosphate  (cytosol)

3. Acetohydroxy acid isomeroreductase, EC 1.1.1.86
   (S)-2-Acetolactate + H+ + Nicotinamide adenine dinucleotide phosphate - reduced -> (R)-2,3-Dihydroxy-3-methylbutanoate + Nicotinamide adenine dinucleotide phosphate  (cytosol)
   Genes: WP_066535117.1

4. KDOCT, EC 2.7.7.38
   CTP + 3-Deoxy-D-manno-2-octulosonate -> CMP-3-deoxy-D-manno-octulosonate + Diphosphate  (cytosol)

5. Nicotinate phosphoribosyltransferase
   Nicotinate D-ribonucleotide + Diphosphate <-> H+ + Nicotinate + 5-Phospho-alpha-D-ribose 1-diphosphate  (cytosol)

6. NADH oxidase, EC 1.6.3.3
   H+ + Nicotinamide adenine dinucleotide - reduced + O2 -> Hydrogen peroxide + Nicotinamide adenine dinucleotide  (cytosol)
   Genes: WP_066537118.1 and WP_066537119.1

7. Phosphoglycerate mutase, EC 5.4.2.12
   3-Phospho-D-glycerate <-> D-Glycerate 2-phosphate  (cytosol)
   Genes: WP_066535251.1 or WP_066539509.1

8. SCYSSL
   2 Reduced glutathione + S-Sulfo-L-cysteine <-> L-Cysteine + Oxidized glutathione + H+ + Sulfite  (cytosol)

9. Cysteine lyase (nadph)
   L-Cysteine + H+ + Nicotinamide adenine dinucleotide phosphate - reduced -> L-Alanine + Hydrogen sulfide + Nicotinamide adenine dinucleotide phosphate  (cytosol)
   Genes: WP_066541675.1

10. Sulfite reductase (ferredoxin dependent)
   8 H+ + Sulfite + 3 Ferredoxin (reduced form 4:2) -> 3 H2O + Hydrogen sulfide + 3 Ferredoxin (oxidized form 4:2)  (cytosol)

11. Pyruvate synthase
   Coenzyme A + Pyruvate + Ferredoxin (oxidized form 4:2) <-> Acetyl-CoA + CO2 + H+ + Ferredoxin (reduced form 4:2)  (cytosol)
   Genes: WP_066533529.1

12. Ferredoxin : nadp reductase
   H+ + Nicotinamide adenine dinucleotide - reduced + 2 Nicotinamide adenine dinucleotide phosphate + Ferredoxin (reduced form 4:2) -> Nicotinamide adenine dinucleotide + 2 Nicotinamide adenine dinucleotide phosphate - reduced + Ferredoxin (oxidized form 4:2)  (cytosol)
   Genes: WP_066536172.1

Genes: WP_066541675.1, WP_066539773.1, WP_066536172.1, WP_066535117.1, WP_066537118.1, WP_066537119.1, WP_066535251.1, WP_066539509.1, WP_066533529.1